Nitrogen cycle - Mycolicibacterium thermoresistibile
KEGG pathway mthn01310
Organism: Mycolicibacterium thermoresistibile (Prokaryotes > Bacteria > Actinomycetota > Mycolicibacterium)
Derived from the reference map by orthology, which does not show that the pathway is active here.
Class: Pathway map

This map is essentially the same as map00910 Nitrogen metabolism, but an emphasis here is how chemical compounds are transformed as a biogeochemical cycle and how different microorganisms are involved in specific transformation processes represented by KEGG module M numbers. They include: nitrogen fixation of converting atmospheric nitrogen to ammonia by diazotrophs, such as Rhizobium and Klebsiella, nitrification or oxidation of ammonia to nitrite and nitrate by denitrifying bacteria, such as Nitrosospira, denitrification or reduction of nitrate ultimately to molecular nitrogen by denitrifying bacteria, such as Pseudomonas, dissimilatory nitrate reduction from nitrate to ammonia by many bacteria including Enterobacteria, and annamox or anaerobic ammonium oxidation for conversion of nitrite and ammonium ion directly to molecular nitrogen by certain Planctomycetota. In the nitrogen cycle, eukaryotes are involved only in the energy-consuming assimilatory nitrate reduction. More details of organism groups responsible for each transformation step can be viewed from Taxonomy mapping.

Dissimilatory nitrate reduction, nitrate => ammonia (module M00530, partly present)
1. Nitrate => Nitrite. Nitrite + Acceptor + H2O <=> Nitrate + Reduced acceptor (R00798, EC 1.7.99.-). Catalysed by nitrate reductase / nitrite oxidoreductase, alpha subunit: narG (4412656_03436); nitrate reductase / nitrite oxidoreductase, beta subunit: narY (4412656_03435); nitrate reductase gamma subunit: narX_1 (4412656_03433). Alternatively: Nitrate + Hydroquinone <=> Nitrite + Quinone + H2O (R09497, EC 1.7.5.1). Catalysed by nitrate reductase / nitrite oxidoreductase, alpha subunit: narG; nitrate reductase / nitrite oxidoreductase, beta subunit: narY; nitrate reductase gamma subunit: narX_1.
2. Nitrite => Ammonia. Ammonia + 3 NAD+ + 2 H2O <=> Nitrite + 3 NADH + 3 H+ (R00787, EC 1.7.1.15). Catalysed by nitrite reductase (NADH) small subunit: nirD (4412656_02001).

Further reactions
- Nitric oxide => Nitrous oxide. 2 Nitric oxide + 2 Ferrocytochrome c + 2 H+ <=> Nitrous oxide + 2 Ferricytochrome c + H2O (R00294, EC 1.7.2.5). Catalysed by nitric oxide reductase subunit B: norB (4412656_00818).
